Lactobacillus_johnsonii_MAG_01_testmultiplegenomes (TheMEMOLab/SalmonMicrobialGenomeAtlas_SMGA): Vitamin B2 metabolism
Organism: Lactobacillus johnsonii
4 reactions and 2 genes.

1. FAD Diphosphatase, EC 3.6.1.18, 3.6.1.9
   Flavin adenine dinucleotide oxidized + Water => AMP + FMN + 2 proton  (cytosol)

2. FMN Adenylyltransferase, EC 2.7.7.2
   ATP + FMN + proton => Flavin adenine dinucleotide oxidized + Diphosphate  (cytosol)

3. GTP diphosphokinase, EC 2.7.6.5
   ATP + GTP => AMP + Guanosine 3-diphosphate 5-triphosphate + proton  (cytosol)
   Genes: Lactobacillus_johnsonii_MAG_01__testmultiplegenomes.RAST.CDS.222 or Lactobacillus_johnsonii_MAG_01__testmultiplegenomes.RAST.CDS.524

4. Riboflavin Kinase, EC 2.7.1.26
   ATP + Riboflavin => ADP + FMN + proton  (cytosol)